(5Z)-dodecenoate biosynthesis I in an organism or community that the file does not name
Subsystem of MAGs_co_1366 (ParkinsonLab/ChickenGIT_modeling), a genome-scale metabolic model of an organism or community that the file does not name. It holds 57 reactions and 5 genes.

reaction | equation | compartment | EC | gene rule | PMID
Dodecanoyl-[acyl-carrier protein]:malonyl-CoA C-acyltransferase(decarboxylating, oxoacyl- and enoyl-reducing) | H+ + NADH + (2E)-Dodecenoyl-[acp] -> NAD + Dodecanoyl-ACP | cytosol | 1.3.1.9 | MAGs_co_1366_fna16_6722_5946 or MAGs_co_1366_fna35_3781_4725 | -
dodecanoyl-[acyl-carrier-protein]:malonyl-[acyl-carrier-protein] C-acyltransferase (decarboxylating) | H+ + Dodecanoyl-ACP + Malonyl-acyl-carrierprotein- -> CO2 + 3-oxotetradecanoyl-acp + ACP | cytosol | 2.3.1.179, 2.3.1.41 | MAGs_co_1366_fna267_298_1083 or MAGs_co_1366_fna34_4678_5937 or MAGs_co_1366_fna35_3781_4725 | -
(3R)-3-Hydroxytetradecanoyl-[acyl-carrier-protein]:NADP+ oxidoreductase | NADP + HMA <-> H+ + NADPH + 3-oxotetradecanoyl-acp | cytosol | 1.1.1.100 | MAGs_co_1366_fna35_3781_4725 or MAGs_co_1366_fna35_4748_5482 | -
(3R)-3-Hydroxybutanoyl-[acyl-carrier-protein] hydro-lyase | (R)-3-Hydroxybutanoyl-[acyl-carrier protein] -> H2O + But-2-enoyl-[acyl-carrier protein] | cytosol | 4.2.1.59, 4.2.1.58, 4.2.1.60, 4.2.1.61 | - | -
Butyryl-[acyl-carrier protein]:malonyl-CoA C-acyltransferase(decarboxylating, oxoacyl- and enoyl-reducing) | H+ + NADH + But-2-enoyl-[acyl-carrier protein] -> NAD + Butyryl-ACP | cytosol | 1.3.1.9 | MAGs_co_1366_fna16_6722_5946 or MAGs_co_1366_fna35_3781_4725 | -
butyryl-[acyl-carrier protein]:malonyl-[acyl-carrier-protein] C-acyltransferase (decarboxylating) | H+ + Butyryl-ACP + Malonyl-acyl-carrierprotein- -> CO2 + 3-Oxohexanoyl-[acp] + ACP | cytosol | 2.3.1.179, 2.3.1.41 | MAGs_co_1366_fna267_298_1083 or MAGs_co_1366_fna34_4678_5937 or MAGs_co_1366_fna35_3781_4725 | -
(3R)-3-Hydroxyhexanoyl-[acyl-carrier-protein]:NADP+ oxidoreductase | NADP + D-3-Hydroxyhexanoyl-[acp] <-> H+ + NADPH + 3-Oxohexanoyl-[acp] | cytosol | 1.1.1.100 | MAGs_co_1366_fna35_3781_4725 or MAGs_co_1366_fna35_4748_5482 | -
3-hydroxyacyl-[acyl-carrier-protein] dehydratase (n-C4:0) | (R)-3-Hydroxyacyl-[acyl-carrier protein] <-> H2O + But-2-enoyl-[acyl-carrier protein] | cytosol | 4.2.1.59, 4.2.1.58, 4.2.1.60, 4.2.1.61 | - | -
(3R)-3-Hydroxybutanoyl-[acyl-carrier-protein] hydro-lyase | D-3-Hydroxyhexanoyl-[acp] <-> H2O + (2E)-Hexenoyl-[acp] | cytosol | 2.3.1.85, 2.3.1.86 | MAGs_co_1366_fna35_3781_4725 | -
Hexanoyl-[acyl-carrier protein]:malonyl-CoA C-acyltransferase(decarboxylating, oxoacyl- and enoyl-reducing) | H+ + NADH + (2E)-Hexenoyl-[acp] -> NAD + Hexanoyl-ACP | cytosol | 1.3.1.9 | MAGs_co_1366_fna16_6722_5946 or MAGs_co_1366_fna35_3781_4725 | -
hexanoyl-[acyl-carrier protein]:malonyl-[acyl-carrier-protein] C-acyltransferase (decarboxylating) | H+ + Hexanoyl-ACP + Malonyl-acyl-carrierprotein- -> CO2 + 3-oxooctanoyl-acp + ACP | cytosol | 2.3.1.179, 2.3.1.41 | MAGs_co_1366_fna267_298_1083 or MAGs_co_1366_fna34_4678_5937 or MAGs_co_1366_fna35_3781_4725 | -
(3R)-3-Hydroxyoctanoyl-[acyl-carrier-protein]:NADP+ oxidoreductase | NADP + (R)-3-Hydroxyoctanoyl-[acyl-carrier protein] <-> H+ + NADPH + 3-oxooctanoyl-acp | cytosol | 1.1.1.100 | MAGs_co_1366_fna35_3781_4725 or MAGs_co_1366_fna35_4748_5482 | -
(3R)-3-Hydroxypalmitoyl-[acyl-carrier-protein] hydro-lyase | R-3-hydroxypalmitoyl-acyl-carrierprotein- <-> H2O + (2E)-Hexadecenoyl-[acp] | cytosol | 2.3.1.85, 2.3.1.86 | MAGs_co_1366_fna35_3781_4725 | -
Hexadecanoyl-[acyl-carrier protein]:malonyl-CoA C-acyltransferase(decarboxylating, oxoacyl- and enoyl-reducing) | H+ + NADH + (2E)-Hexadecenoyl-[acp] -> NAD + hexadecanoyl-acp | cytosol | 1.3.1.9 | MAGs_co_1366_fna16_6722_5946 or MAGs_co_1366_fna35_3781_4725 | -
trans hexadecenoyl-[acp] reductase | H+ + NADH + (2E)-Hexadecenoyl-[acp] -> NAD + Palmitoyl-ACP | cytosol | 1.3.1.9 | MAGs_co_1366_fna16_6722_5946 | -
3-oxoacyl-[acyl-carrier-protein] synthase (n-C18:0) | H+ + Malonyl-acyl-carrierprotein- + Palmitoyl-ACP -> CO2 + ACP + 3-Oxooctadecanoyl-[acyl-carrier protein] | cytosol | 2.3.1.179, 2.3.1.41 | MAGs_co_1366_fna34_4678_5937 | -
3-oxoacyl-[acyl-carrier-protein] reductase (n-C18:0) | H+ + NADPH + 3-Oxooctadecanoyl-[acyl-carrier protein] <-> NADP + R-3-Hydroxyoctadecanoyl-acyl-carrierprotein- | cytosol | 1.1.1.100 | MAGs_co_1366_fna35_4748_5482 | -
3-hydroxyacyl-[acyl-carrier-protein] dehydratase (n-C18:0) | R-3-Hydroxyoctadecanoyl-acyl-carrierprotein- -> H2O + trans-octadec-2-enoyl-[acyl-carrier protein] | cytosol | 4.2.1.59, 4.2.1.58, 4.2.1.60, 4.2.1.61 | - | -
(3R)-3-Hydroxybutanoyl-[acyl-carrier-protein] hydro-lyase | (R)-3-Hydroxyoctanoyl-[acyl-carrier protein] -> H2O + (2E)-Octenoyl-[acp] | cytosol | 2.3.1.85, 2.3.1.86 | MAGs_co_1366_fna35_3781_4725 | -
Octanoyl-[acyl-carrier protein]:malonyl-CoA C-acyltransferase(decarboxylating, oxoacyl- and enoyl-reducing) | H+ + NADH + (2E)-Octenoyl-[acp] -> NAD + Octanoyl-ACP | cytosol | 1.3.1.9 | MAGs_co_1366_fna16_6722_5946 or MAGs_co_1366_fna35_3781_4725 | -
Octanoyl-[acyl-carrier protein]:malonyl-[acyl-carrier-protein] C-acyltransferase (decarboxylating) | H+ + Octanoyl-ACP + Malonyl-acyl-carrierprotein- -> CO2 + 3-oxodecanoyl-acp + ACP | cytosol | 2.3.1.179, 2.3.1.41 | MAGs_co_1366_fna267_298_1083 or MAGs_co_1366_fna34_4678_5937 or MAGs_co_1366_fna35_3781_4725 | -
(3R)-3-Hydroxydecanoyl-[acyl-carrier-protein]:NADP+ oxidoreductase | H+ + NADPH + 3-oxodecanoyl-acp -> NADP + (R)-3-Hydroxydecanoyl-[acyl-carrier protein] | cytosol | 1.1.1.100 | MAGs_co_1366_fna35_3781_4725 or MAGs_co_1366_fna35_4748_5482 | -
(3R)-3-Hydroxybutanoyl-[acyl-carrier-protein] hydro-lyase | (R)-3-Hydroxydecanoyl-[acyl-carrier protein] <-> H2O + (2E)-Decenoyl-[acp] | cytosol | 2.3.1.85, 2.3.1.86 | MAGs_co_1366_fna35_3781_4725 | -
Decanoyl-[acyl-carrier protein]:malonyl-CoA C-acyltransferase(decarboxylating, oxoacyl- and enoyl-reducing) | H+ + NADH + (2E)-Decenoyl-[acp] -> NAD + Decanoyl-ACP | cytosol | 1.3.1.9 | MAGs_co_1366_fna16_6722_5946 or MAGs_co_1366_fna35_3781_4725 | -
Decanoyl-[acyl-carrier protein]:malonyl-[acyl-carrier-protein] C-acyltransferase (decarboxylating) | H+ + Decanoyl-ACP + Malonyl-acyl-carrierprotein- -> CO2 + 3-oxododecanoyl-acp + ACP | cytosol | 2.3.1.179, 2.3.1.41 | MAGs_co_1366_fna267_298_1083 or MAGs_co_1366_fna34_4678_5937 or MAGs_co_1366_fna35_3781_4725 | -
(3R)-3-Hydroxydodecanoyl-[acyl-carrier-protein]:NADP+ oxidoreductase | NADP + D-3-Hydroxydodecanoyl-[acp] <-> H+ + NADPH + 3-oxododecanoyl-acp | cytosol | 1.1.1.100 | MAGs_co_1366_fna35_3781_4725 or MAGs_co_1366_fna35_4748_5482 | -
(3R)-3-Hydroxypalmitoyl-[acyl-carrier-protein] hydro-lyase | HMA <-> H2O + (2E)-Tetradecenoyl-[acp] | cytosol | 2.3.1.85, 2.3.1.86 | MAGs_co_1366_fna35_3781_4725 | -
Tetradecanoyl-[acyl-carrier protein]:malonyl-CoA C-acyltransferase(decarboxylating, oxoacyl- and enoyl-reducing) | H+ + NADH + (2E)-Tetradecenoyl-[acp] -> NAD + Myristoyl-ACP | cytosol | 1.3.1.9 | MAGs_co_1366_fna16_6722_5946 or MAGs_co_1366_fna35_3781_4725 | -
Tetradecanoyl-[acyl-carrier protein]:malonyl-[acyl-carrier-protein] C-acyltransferase (decarboxylating) | H+ + Myristoyl-ACP + Malonyl-acyl-carrierprotein- -> CO2 + 3-oxohexadecanoyl-acp + ACP | cytosol | 2.3.1.179, 2.3.1.41 | MAGs_co_1366_fna267_298_1083 or MAGs_co_1366_fna34_4678_5937 or MAGs_co_1366_fna35_3781_4725 | -
(3R)-3-Hydroxypalmitoyl-[acyl-carrier-protein]:NADP+ oxidoreductase | NADP + R-3-hydroxypalmitoyl-acyl-carrierprotein- <-> H+ + NADPH + 3-oxohexadecanoyl-acp | cytosol | 1.1.1.100 | MAGs_co_1366_fna35_3781_4725 or MAGs_co_1366_fna35_4748_5482 | -
(3R)-3-Hydroxybutanoyl-[acyl-carrier protein]:NADP+ oxidoreductase | NADP + (R)-3-Hydroxybutanoyl-[acyl-carrier protein] <-> H+ + NADPH + Acetoacetyl-ACP | cytosol | 1.1.1.100 | MAGs_co_1366_fna35_3781_4725 or MAGs_co_1366_fna35_4748_5482 | -
acyl-[acyl-carrier-protein]:NAD+ oxidoreductase | H+ + NADH + trans-2,3-Dehydroacyl-[acyl-carrier protein] -> NAD + Acyl-[acyl-carrier protein] | cytosol | 1.3.1.9 | MAGs_co_1366_fna16_6722_5946 | -
(3R)-3-Hydroxypalmitoyl-[acyl-carrier protein] hydro-lyase | R-3-hydroxypalmitoyl-acyl-carrierprotein- <-> H2O + 2-Hexadecenoyl-[acyl-carrier protein] | cytosol | 4.2.1.59, 4.2.1.58, 4.2.1.60, 4.2.1.61 | - | -
rxn07579 | H+ + NADH + (2E)-Octadecenoyl-[acp] -> NAD + Stearoyl-[acyl-carrier protein] | cytosol | 1.3.1.9 | MAGs_co_1366_fna16_6722_5946 | -
3-oxoacyl-[acyl-carrier-protein] synthase (n-C12:1) | H+ + Malonyl-acyl-carrierprotein- + cis-dec-3-enoyl-[acyl-carrier protein] -> CO2 + ACP + 3-oxo-cis-dodec-5-enoyl-[acyl-carrier protein] | cytosol | 2.3.1.179, 2.3.1.41 | MAGs_co_1366_fna34_4678_5937 | -
3-oxoacyl-[acyl-carrier-protein] reductase (n-C12:1) | H+ + NADPH + 3-oxo-cis-dodec-5-enoyl-[acyl-carrier protein] <-> NADP + (R)-3-hydroxy-cis-dodec-5-enoyl-[acyl-carrier protein] | cytosol | 1.1.1.100 | MAGs_co_1366_fna35_4748_5482 | -
3-hydroxyacyl-[acyl-carrier-protein] dehydratase (n-C12:1) | (R)-3-hydroxy-cis-dodec-5-enoyl-[acyl-carrier protein] -> H2O + trans-3-cis-5-dodecenoyl-[acyl-carrier protein] | cytosol | 4.2.1.59, 4.2.1.58, 4.2.1.60, 4.2.1.61 | - | -
enoyl-[acyl-carrier-protein] reductase (NADH) (n-C12:1) | H+ + NADH + trans-3-cis-5-dodecenoyl-[acyl-carrier protein] <-> NAD + cis-dodec-5-enoyl-[acyl-carrier protein] | cytosol | 1.3.1.9 | MAGs_co_1366_fna16_6722_5946 | -
3-oxoacyl-[acyl-carrier-protein] synthase (n-C14:1) | H+ + Malonyl-acyl-carrierprotein- + cis-dodec-5-enoyl-[acyl-carrier protein] -> CO2 + ACP + 3-oxo-cis-myristol-7-eoyl-[acyl-carrier protein] | cytosol | 2.3.1.179, 2.3.1.41 | MAGs_co_1366_fna34_4678_5937 | -
3-oxoacyl-[acyl-carrier-protein] reductase (n-C14:1) | H+ + NADPH + 3-oxo-cis-myristol-7-eoyl-[acyl-carrier protein] <-> NADP + (R)-3-hydroxy-cis-myristol-7-eoyl-[acyl-carrier protein] | cytosol | 1.1.1.100 | MAGs_co_1366_fna35_4748_5482 | -
3-hydroxyacyl-[acyl-carrier-protein] dehydratase (n-C14:1) | (R)-3-hydroxy-cis-myristol-7-eoyl-[acyl-carrier protein] -> H2O + trans-3-cis-7-myristoleoyl-[acyl-carrier protein] | cytosol | 4.2.1.59, 4.2.1.58, 4.2.1.60, 4.2.1.61 | - | -
enoyl-[acyl-carrier-protein] reductase (NADH) (n-C14:1) | H+ + NADH + trans-3-cis-7-myristoleoyl-[acyl-carrier protein] <-> NAD + Tetradecenoyl-ACP | cytosol | 1.3.1.9 | MAGs_co_1366_fna16_6722_5946 | -
3-oxoacyl-[acyl-carrier-protein] synthase (n-C16:1) | H+ + Malonyl-acyl-carrierprotein- + Tetradecenoyl-ACP -> CO2 + ACP + 3-oxo-cis-palm-9-eoyl-[acyl-carrier protein] | cytosol | 2.3.1.179, 2.3.1.41 | MAGs_co_1366_fna34_4678_5937 | -
3-oxoacyl-[acyl-carrier-protein] reductase (n-C16:1) | H+ + NADPH + 3-oxo-cis-palm-9-eoyl-[acyl-carrier protein] <-> NADP + (R)-3-hydroxy-cis-palm-9-eoyl-[acyl-carrier protein] | cytosol | 1.1.1.100 | MAGs_co_1366_fna35_4748_5482 | -
3-hydroxyacyl-[acyl-carrier-protein] dehydratase (n-C16:1) | (R)-3-hydroxy-cis-palm-9-eoyl-[acyl-carrier protein] -> H2O + trans-3-cis-9-palmitoleoyl-[acyl-carrier protein] | cytosol | 4.2.1.59, 4.2.1.58, 4.2.1.60, 4.2.1.61 | - | -
enoyl-[acyl-carrier-protein] reductase (NADH) (n-C16:1) | H+ + NADH + trans-3-cis-9-palmitoleoyl-[acyl-carrier protein] <-> NAD + Hexadecenoyl-ACP | cytosol | 1.3.1.9 | MAGs_co_1366_fna16_6722_5946 | -
3-oxoacyl-[acyl-carrier-protein] synthase (n-C18:1) | H+ + Malonyl-acyl-carrierprotein- + Hexadecenoyl-ACP -> CO2 + ACP + 3-oxo-cis-vacc-11-enoyl-[acyl-carrier protein] | cytosol | 2.3.1.179, 2.3.1.41 | MAGs_co_1366_fna34_4678_5937 | -
3-oxoacyl-[acyl-carrier-protein] reductase (n-C18:1) | H+ + NADPH + 3-oxo-cis-vacc-11-enoyl-[acyl-carrier protein] <-> NADP + (R)-3-hydroxy-cis-vacc-11-enoyl-[acyl-carrier protein] | cytosol | 1.1.1.100 | MAGs_co_1366_fna35_4748_5482 | -
3-hydroxyacyl-[acyl-carrier-protein] dehydratase (n-C18:1) | (R)-3-hydroxy-cis-vacc-11-enoyl-[acyl-carrier protein] -> H2O + trans-3-cis-11-vacceoyl-[acyl-carrier protein] | cytosol | 4.2.1.59, 4.2.1.58, 4.2.1.60, 4.2.1.61 | - | -
enoyl-[acyl-carrier-protein] reductase (NADH) (n-C18:1) | H+ + NADH + trans-3-cis-11-vacceoyl-[acyl-carrier protein] <-> NAD + Octadecenoyl-ACP | cytosol | 1.3.1.9 | MAGs_co_1366_fna16_6722_5946 | -
b-ketoacyl synthetase (Iso-C14:0) | 12 H+ + 8 NADPH + 4 Malonyl-acyl-carrierprotein- + Iso-C6:0 ACP -> 4 H2O + 8 NADP + 4 CO2 + 4 ACP + Iso-C14:0 ACP | cytosol | 2.3.1.179, 2.3.1.41 | MAGs_co_1366_fna34_4678_5937 | -
b-ketoacyl synthetase (Iso-C15:0) | 12 H+ + 8 NADPH + 4 Malonyl-acyl-carrierprotein- + Iso-C7:0 ACP -> 4 H2O + 8 NADP + 4 CO2 + 4 ACP + iso-C15:0 ACP | cytosol | 2.3.1.179, 2.3.1.41 | MAGs_co_1366_fna34_4678_5937 | -
b-ketoacyl synthetase (C15:0) | 15 H+ + 10 NADPH + 5 Malonyl-acyl-carrierprotein- + Fatty Acid (n-C5:0 ACP) -> 5 H2O + 10 NADP + 5 CO2 + 5 ACP + pentadecanoyl-ACP (n-C15:0ACP) | cytosol | 2.3.1.179, 2.3.1.41 | MAGs_co_1366_fna34_4678_5937 | -
b-ketoacyl synthetase (Iso-C16:0) | 15 H+ + 10 NADPH + 5 Malonyl-acyl-carrierprotein- + Iso-C6:0 ACP -> 5 H2O + 10 NADP + 5 CO2 + 5 ACP + Iso-C16:0 ACP | cytosol | 2.3.1.179, 2.3.1.41 | MAGs_co_1366_fna34_4678_5937 | -
b-ketoacyl synthetase (C17:0) | 18 H+ + 12 NADPH + 6 Malonyl-acyl-carrierprotein- + Fatty Acid (n-C5:0 ACP) -> 6 H2O + 12 NADP + 6 CO2 + 6 ACP + heptadecanoyl-ACP (n-C17:0ACP) | cytosol | 2.3.1.179, 2.3.1.41 | MAGs_co_1366_fna34_4678_5937 | -
MALONYL-ACPDECARBOX-RXN | H+ + Malonyl-acyl-carrierprotein- -> CO2 + Acetyl-ACP | cytosol | 2.3.1.179, 2.3.1.41 | MAGs_co_1366_fna34_4678_5937 | -
Acyl-[acyl-carrier-protein]:malonyl-[acyl-carrier-protein] C-acyltransferase (decarboxylating) | H+ + Malonyl-acyl-carrierprotein- + Acetyl-ACP -> CO2 + Acetoacetyl-ACP + ACP | cytosol | 2.3.1.179, 2.3.1.41 | MAGs_co_1366_fna267_298_1083 or MAGs_co_1366_fna34_4678_5937 or MAGs_co_1366_fna35_3781_4725 | -